Cardiolipin Biosynthesis CL(a-15:0/16:0/a-17:0/i-21:0) (SMP0314782)

Organism: Mus musculus
Category: Metabolite Pathway / Metabolic

Description
Cardiolipin (CL) is an important component of the inner mitochondrial membrane where it constitutes about 20% of the total lipid composition. It is essential for the optimal function of numerous enzymes that are involved in mitochondrial energy metabolism (Wikipedia). Cardiolipin biosynthesis occurs mainly in the mitochondria, but there also exists an alternative synthesis route for CDP-diacylglycerol that takes place in the endoplasmic reticulum. This second route may supplement this pathway. All membrane-localized enzymes are coloured dark green in the image. First, dihydroxyacetone phosphate (or glycerone phosphate) from glycolysis is used by the cytosolic enzyme glycerol-3-phosphate dehydrogenase [NAD(+)] to synthesize sn-glycerol 3-phosphate. Second, the mitochondrial outer membrane enzyme glycerol-3-phosphate acyltransferase esterifies an acyl-group to the sn-1 position of sn-glycerol 3-phosphate to form 1-acyl-sn-glycerol 3-phosphate (lysophosphatidic acid or LPA). Third, the enzyme 1-acyl-sn-glycerol-3-phosphate acyltransferase converts LPA into phosphatidic acid (PA or 1,2-diacyl-sn-glycerol 3-phosphate) by esterifying an acyl-group to the sn-2 position of the glycerol backbone. PA is then transferred to the inner mitochondrial membrane to continue cardiolipin synthesis. Fourth, magnesium-dependent phosphatidate cytidylyltransferase catalyzes the conversion of PA into CDP-diacylglycerol. Fifth, CDP-diacylglycerol--glycerol-3-phosphate 3-phosphatidyltransferase synthesizes phosphatidylglycerophosphate (PGP). Sixth, phosphatidylglycerophosphatase and protein-tyrosine phosphatase dephosphorylates PGP to form phosphatidylglycerol (PG). Last, cardiolipin synthase catalyzes the synthesis of cardiolipin by transferring a phosphatidyl group from a second CDP-diacylglycerol to PG. It requires a divalent metal cation cofactor.

Proteins
Glycerol-3-phosphate dehydrogenase [NAD(+)], cytoplasmic (Gpd1, P13707); Glycerol-3-phosphate dehydrogenase [NAD(+)], cytoplasmic (Gpd1, Q5DTS5); 1-Acyl-sn-glycerol-3-phosphate acyltransferase epsilon (Agpat5, Q9D1E8); 1-acyl-sn-glycerol-3-phosphate acyltransferase epsilon (Agpat5, Q8CGN6); Phosphatidate cytidylyltransferase 2 (Cds2, Q99L43); Phosphatidate cytidylyltransferase 2 (Cds2, Q6NSU1); CDP-diacylglycerol--glycerol-3-phosphate 3-phosphatidyltransferase, mitochondrial (Pgs1, Q8BHF7); CDP-diacylglycerol--glycerol-3-phosphate 3-phosphatidyltransferase, mitochondrial (Pgs1, Q8R4R7); Phosphatidylglycerophosphatase and protein-tyrosine phosphatase 1 (Ptpmt1, Q66GT5); Phosphatidylglycerophosphatase and protein-tyrosine phosphatase 1 (Ptpmt1, Q9D622); Glycerol-3-phosphate acyltransferase; Cardiolipin synthase

Genes in the diagram
Gpam, Crls1

Metabolites
Anteisopentadecanoyl-CoA; CDP-DG(a-17:0/i-21:0); Coenzyme A; Cytidine monophosphate; Cytidine triphosphate; Dihydroxyacetone phosphate; Glycerol 3-phosphate; Hydrogen Ion; NAD; NADH; PG(16:0/16:0); Phosphate; Pyrophosphate; Water

Reactions among these elements
1. Dihydroxyacetone phosphate + NADH => Glycerol 3-phosphate + NAD; enzyme: Glycerol-3-phosphate dehydrogenase [NAD(+)], cytoplasmic (Gpd1)

References
PMID 3027100, PMID 3755721, PMID 3015943, PMID 1721057, PMID 16682971, PMID 16141072